One subsystem of Model Exported from COBRA Toolbox (emilpaulitz/PCM), a genome-scale metabolic model of an organism or community that the file does not name: 210 reactions (part 2 of 2).

- [GL0301] TG(16:1(7Z)/16:1(7Z)/16:1(7Z)) [plastoglobuli] -> 3 FA 16:1(7Z) chain [chloroplast] + TG backbone [chloroplast]. SLIME reaction, no gene assigned.
- [GL0301] TG(16:0/16:0/16:3(7Z,10Z,13Z)) [plastoglobuli] -> 2 FA 16:0 chain [chloroplast] + FA 16:3(7Z,10Z,13Z) chain [chloroplast] + TG backbone [chloroplast]. SLIME reaction, no gene assigned.
- [GL0301] TG(16:2(7Z,10Z)/16:2(7Z,10Z)/16:0) [plastoglobuli] -> FA 16:0 chain [chloroplast] + 2 FA 16:2(7Z,10Z) chain [chloroplast] + TG backbone [chloroplast]. SLIME reaction, no gene assigned.
- [GL0301] TG(16:1(7Z)_16:1(7Z)_16:2(7Z,10Z)) [plastoglobuli] -> 2 FA 16:1(7Z) chain [chloroplast] + FA 16:2(7Z,10Z) chain [chloroplast] + TG backbone [chloroplast]. SLIME reaction, no gene assigned.
- [GL0301] TG(16:1(7Z)/16:0/16:3(7Z,10Z,13Z)) [plastoglobuli] -> FA 16:0 chain [chloroplast] + FA 16:1(7Z) chain [chloroplast] + FA 16:3(7Z,10Z,13Z) chain [chloroplast] + TG backbone [chloroplast]. SLIME reaction, no gene assigned.
- [GL0301] TG(16:2(7Z,10Z)/16:3(7Z,10Z,13Z)/16:0) [plastoglobuli] -> FA 16:0 chain [chloroplast] + FA 16:2(7Z,10Z) chain [chloroplast] + FA 16:3(7Z,10Z,13Z) chain [chloroplast] + TG backbone [chloroplast]. SLIME reaction, no gene assigned.
- [GL0301] TG(16:1(7Z)_16:2(7Z,10Z)_16:2(7Z,10Z)) [plastoglobuli] -> FA 16:1(7Z) chain [chloroplast] + 2 FA 16:2(7Z,10Z) chain [chloroplast] + TG backbone [chloroplast]. SLIME reaction, no gene assigned.
- [GL0301] TG(16:1(7Z)/16:1(7Z)/16:3(7Z,10Z,13Z)) [plastoglobuli] -> 2 FA 16:1(7Z) chain [chloroplast] + FA 16:3(7Z,10Z,13Z) chain [chloroplast] + TG backbone [chloroplast]. SLIME reaction, no gene assigned.
- [GL0301] TG(16:1(7Z)_16:2(7Z,10Z)_16:3(7Z,10Z,13Z)) [plastoglobuli] -> FA 16:1(7Z) chain [chloroplast] + FA 16:2(7Z,10Z) chain [chloroplast] + FA 16:3(7Z,10Z,13Z) chain [chloroplast] + TG backbone [chloroplast]. SLIME reaction, no gene assigned.
- [GL0301] TG(16:2(7Z,10Z)/16:2(7Z,10Z)/16:2(7Z,10Z)) [plastoglobuli] -> 3 FA 16:2(7Z,10Z) chain [chloroplast] + TG backbone [chloroplast]. SLIME reaction, no gene assigned.
- [GL0301] TG(16:2(7Z,10Z)_16:2(7Z,10Z)_16:3(7Z,10Z,13Z)) [plastoglobuli] -> 2 FA 16:2(7Z,10Z) chain [chloroplast] + FA 16:3(7Z,10Z,13Z) chain [chloroplast] + TG backbone [chloroplast]. SLIME reaction, no gene assigned.
- [GL0301] TG(16:2(7Z,10Z)/16:3(7Z,10Z,13Z)/16:3(7Z,10Z,13Z)) [plastoglobuli] -> FA 16:2(7Z,10Z) chain [chloroplast] + 2 FA 16:3(7Z,10Z,13Z) chain [chloroplast] + TG backbone [chloroplast]. SLIME reaction, no gene assigned.
- [GL0301] TG(16:0/16:0/18:0) [plastoglobuli] -> 2 FA 16:0 chain [chloroplast] + FA 18:0 chain [chloroplast] + TG backbone [chloroplast]. SLIME reaction, no gene assigned.
- [GL0301] TG(16:0_16:0_18:1(9Z)) [plastoglobuli] -> 2 FA 16:0 chain [chloroplast] + FA 18:1(9Z) chain [chloroplast] + TG backbone [chloroplast]. SLIME reaction, no gene assigned.
- [GL0301] TG(16:1(7Z)/16:0/18:0) [plastoglobuli] -> FA 16:0 chain [chloroplast] + FA 16:1(7Z) chain [chloroplast] + FA 18:0 chain [chloroplast] + TG backbone [chloroplast]. SLIME reaction, no gene assigned.
- [GL0301] TG(16:0_16:1(7Z)_18:1(9Z)) [plastoglobuli] -> FA 16:0 chain [chloroplast] + FA 16:1(7Z) chain [chloroplast] + FA 18:1(9Z) chain [chloroplast] + TG backbone [chloroplast]. SLIME reaction, no gene assigned.
- [GL0301] TG(16:1(7Z)/16:1(7Z)/18:0) [plastoglobuli] -> 2 FA 16:1(7Z) chain [chloroplast] + FA 18:0 chain [chloroplast] + TG backbone [chloroplast]. SLIME reaction, no gene assigned.
- [GL0301] TG(16:0/16:0/18:2(9Z,12Z)) [plastoglobuli] -> 2 FA 16:0 chain [chloroplast] + FA 18:2(9Z,12Z) chain [chloroplast] + TG backbone [chloroplast]. SLIME reaction, no gene assigned.
- [GL0301] TG(16:0_16:0_18:3(9Z,12Z,15Z)) [plastoglobuli] -> 2 FA 16:0 chain [chloroplast] + FA 18:3(9Z,12Z,15Z) chain [chloroplast] + TG backbone [chloroplast]. SLIME reaction, no gene assigned.
- [GL0301] TG(16:0_16:2(7Z,10Z)_18:1(9Z)) [plastoglobuli] -> FA 16:0 chain [chloroplast] + FA 16:2(7Z,10Z) chain [chloroplast] + FA 18:1(9Z) chain [chloroplast] + TG backbone [chloroplast]. SLIME reaction, no gene assigned.
- [GL0301] TG(16:0_16:1(7Z)_18:2(9Z,12Z)) [plastoglobuli] -> FA 16:0 chain [chloroplast] + FA 16:1(7Z) chain [chloroplast] + FA 18:2(9Z,12Z) chain [chloroplast] + TG backbone [chloroplast]. SLIME reaction, no gene assigned.
- [GL0301] TG(16:1(7Z)_16:1(7Z)_18:1(9Z)) [plastoglobuli] -> 2 FA 16:1(7Z) chain [chloroplast] + FA 18:1(9Z) chain [chloroplast] + TG backbone [chloroplast]. SLIME reaction, no gene assigned.
- [GL0301] TG(16:1(7Z)/16:2(7Z,10Z)/18:0) [plastoglobuli] -> FA 16:1(7Z) chain [chloroplast] + FA 16:2(7Z,10Z) chain [chloroplast] + FA 18:0 chain [chloroplast] + TG backbone [chloroplast]. SLIME reaction, no gene assigned.
- [GL0301] TG(18:2(9Z,12Z)/16:2(7Z,10Z)/16:0) [plastoglobuli] -> FA 16:0 chain [chloroplast] + FA 16:2(7Z,10Z) chain [chloroplast] + FA 18:2(9Z,12Z) chain [chloroplast] + TG backbone [chloroplast]. SLIME reaction, no gene assigned.
- [GL0301] TG(16:0_16:1(7Z)_18:3(9Z,12Z,15Z)) [plastoglobuli] -> FA 16:0 chain [chloroplast] + FA 16:1(7Z) chain [chloroplast] + FA 18:3(9Z,12Z,15Z) chain [chloroplast] + TG backbone [chloroplast]. SLIME reaction, no gene assigned.
- [GL0301] TG(16:1(7Z)_16:2(7Z,10Z)_18:1(9Z)) [plastoglobuli] -> FA 16:1(7Z) chain [chloroplast] + FA 16:2(7Z,10Z) chain [chloroplast] + FA 18:1(9Z) chain [chloroplast] + TG backbone [chloroplast]. SLIME reaction, no gene assigned.
- [GL0301] TG(16:1(7Z)_16:1(7Z)_18:2(9Z,12Z)) [plastoglobuli] -> 2 FA 16:1(7Z) chain [chloroplast] + FA 18:2(9Z,12Z) chain [chloroplast] + TG backbone [chloroplast]. SLIME reaction, no gene assigned.
- [GL0301] TG(18:1(9Z)/16:0/16:3(7Z,10Z,13Z)) [plastoglobuli] -> FA 16:0 chain [chloroplast] + FA 16:3(7Z,10Z,13Z) chain [chloroplast] + FA 18:1(9Z) chain [chloroplast] + TG backbone [chloroplast]. SLIME reaction, no gene assigned.
- [GL0301] TG(16:2(7Z,10Z)/16:2(7Z,10Z)/18:0) [plastoglobuli] -> 2 FA 16:2(7Z,10Z) chain [chloroplast] + FA 18:0 chain [chloroplast] + TG backbone [chloroplast]. SLIME reaction, no gene assigned.
- [GL0301] TG(18:2(9Z,12Z)/16:3(7Z,10Z,13Z)/16:0) [plastoglobuli] -> FA 16:0 chain [chloroplast] + FA 16:3(7Z,10Z,13Z) chain [chloroplast] + FA 18:2(9Z,12Z) chain [chloroplast] + TG backbone [chloroplast]. SLIME reaction, no gene assigned.
- [GL0301] TG(16:0_16:2(7Z,10Z)_18:3(9Z,12Z,15Z)) [plastoglobuli] -> FA 16:0 chain [chloroplast] + FA 16:2(7Z,10Z) chain [chloroplast] + FA 18:3(9Z,12Z,15Z) chain [chloroplast] + TG backbone [chloroplast]. SLIME reaction, no gene assigned.
- [GL0301] TG(16:1(7Z)_16:2(7Z,10Z)_18:2(9Z,12Z)) [plastoglobuli] -> FA 16:1(7Z) chain [chloroplast] + FA 16:2(7Z,10Z) chain [chloroplast] + FA 18:2(9Z,12Z) chain [chloroplast] + TG backbone [chloroplast]. SLIME reaction, no gene assigned.
- [GL0301] TG(16:2(7Z,10Z)_16:2(7Z,10Z)_18:1(9Z)) [plastoglobuli] -> 2 FA 16:2(7Z,10Z) chain [chloroplast] + FA 18:1(9Z) chain [chloroplast] + TG backbone [chloroplast]. SLIME reaction, no gene assigned.
- [GL0301] TG(18:1(9Z)/16:1(7Z)/16:3(7Z,10Z,13Z)) [plastoglobuli] -> FA 16:1(7Z) chain [chloroplast] + FA 16:3(7Z,10Z,13Z) chain [chloroplast] + FA 18:1(9Z) chain [chloroplast] + TG backbone [chloroplast]. SLIME reaction, no gene assigned.
- [GL0301] TG(16:2(7Z,10Z)/16:3(7Z,10Z,13Z)/18:0) [plastoglobuli] -> FA 16:2(7Z,10Z) chain [chloroplast] + FA 16:3(7Z,10Z,13Z) chain [chloroplast] + FA 18:0 chain [chloroplast] + TG backbone [chloroplast]. SLIME reaction, no gene assigned.
- [GL0301] TG(16:1(7Z)/16:1(7Z)/18:3(9Z,12Z,15Z)) [plastoglobuli] -> 2 FA 16:1(7Z) chain [chloroplast] + FA 18:3(9Z,12Z,15Z) chain [chloroplast] + TG backbone [chloroplast]. SLIME reaction, no gene assigned.
- [GL0301] TG(16:0_16:3(7Z,10Z,13Z)_18:3(9Z,12Z,15Z)) [plastoglobuli] -> FA 16:0 chain [chloroplast] + FA 16:3(7Z,10Z,13Z) chain [chloroplast] + FA 18:3(9Z,12Z,15Z) chain [chloroplast] + TG backbone [chloroplast]. SLIME reaction, no gene assigned.
- [GL0301] TG(16:1(7Z)_16:3(7Z,10Z,13Z)_18:2(9Z,12Z)) [plastoglobuli] -> FA 16:1(7Z) chain [chloroplast] + FA 16:3(7Z,10Z,13Z) chain [chloroplast] + FA 18:2(9Z,12Z) chain [chloroplast] + TG backbone [chloroplast]. SLIME reaction, no gene assigned.
- [GL0301] TG(16:1(7Z)_16:2(7Z,10Z)_18:3(9Z,12Z,15Z)) [plastoglobuli] -> FA 16:1(7Z) chain [chloroplast] + FA 16:2(7Z,10Z) chain [chloroplast] + FA 18:3(9Z,12Z,15Z) chain [chloroplast] + TG backbone [chloroplast]. SLIME reaction, no gene assigned.
- [GL0301] TG(16:2(7Z,10Z)_16:2(7Z,10Z)_18:2(9Z,12Z)) [plastoglobuli] -> 2 FA 16:2(7Z,10Z) chain [chloroplast] + FA 18:2(9Z,12Z) chain [chloroplast] + TG backbone [chloroplast]. SLIME reaction, no gene assigned.
- [GL0301] TG(16:2(7Z,10Z)_16:3(7Z,10Z,13Z)_18:1(9Z)) [plastoglobuli] -> FA 16:2(7Z,10Z) chain [chloroplast] + FA 16:3(7Z,10Z,13Z) chain [chloroplast] + FA 18:1(9Z) chain [chloroplast] + TG backbone [chloroplast]. SLIME reaction, no gene assigned.
- [GL0301] TG(18:3(9Z,12Z,15Z)/16:3(7Z,10Z,13Z)/16:1(7Z)) [plastoglobuli] -> FA 16:1(7Z) chain [chloroplast] + FA 16:3(7Z,10Z,13Z) chain [chloroplast] + FA 18:3(9Z,12Z,15Z) chain [chloroplast] + TG backbone [chloroplast]. SLIME reaction, no gene assigned.
- [GL0301] TG(16:2(7Z,10Z)_16:3(7Z,10Z,13Z)_18:2(9Z,12Z)) [plastoglobuli] -> FA 16:2(7Z,10Z) chain [chloroplast] + FA 16:3(7Z,10Z,13Z) chain [chloroplast] + FA 18:2(9Z,12Z) chain [chloroplast] + TG backbone [chloroplast]. SLIME reaction, no gene assigned.
- [GL0301] TG(16:2(7Z,10Z)_16:2(7Z,10Z)_18:3(9Z,12Z,15Z)) [plastoglobuli] -> 2 FA 16:2(7Z,10Z) chain [chloroplast] + FA 18:3(9Z,12Z,15Z) chain [chloroplast] + TG backbone [chloroplast]. SLIME reaction, no gene assigned.
- [GL0301] TG(16:2(7Z,10Z)_16:3(7Z,10Z,13Z)_18:3(9Z,12Z,15Z)) [plastoglobuli] -> FA 16:2(7Z,10Z) chain [chloroplast] + FA 16:3(7Z,10Z,13Z) chain [chloroplast] + FA 18:3(9Z,12Z,15Z) chain [chloroplast] + TG backbone [chloroplast]. SLIME reaction, no gene assigned.
- [GL0301] TG(18:2(9Z,12Z)/16:3(7Z,10Z,13Z)/16:3(7Z,10Z,13Z)) [plastoglobuli] -> 2 FA 16:3(7Z,10Z,13Z) chain [chloroplast] + FA 18:2(9Z,12Z) chain [chloroplast] + TG backbone [chloroplast]. SLIME reaction, no gene assigned.
- [GL0301] TG(18:3(9Z,12Z,15Z)/16:3(7Z,10Z,13Z)/16:3(7Z,10Z,13Z)) [plastoglobuli] -> 2 FA 16:3(7Z,10Z,13Z) chain [chloroplast] + FA 18:3(9Z,12Z,15Z) chain [chloroplast] + TG backbone [chloroplast]. SLIME reaction, no gene assigned.
- [GL0301] TG(18:1(9Z)/16:0/18:0) [plastoglobuli] -> FA 16:0 chain [chloroplast] + FA 18:0 chain [chloroplast] + FA 18:1(9Z) chain [chloroplast] + TG backbone [chloroplast]. SLIME reaction, no gene assigned.
- [GL0301] TG(18:1(9Z)/16:1(7Z)/18:0) [plastoglobuli] -> FA 16:1(7Z) chain [chloroplast] + FA 18:0 chain [chloroplast] + FA 18:1(9Z) chain [chloroplast] + TG backbone [chloroplast]. SLIME reaction, no gene assigned.
- [GL0301] TG(18:1(9Z)/16:0/18:1(9Z)) [plastoglobuli] -> FA 16:0 chain [chloroplast] + 2 FA 18:1(9Z) chain [chloroplast] + TG backbone [chloroplast]. SLIME reaction, no gene assigned.
- [GL0301] TG(16:0_18:1(9Z)_18:2(9Z,12Z)) [plastoglobuli] -> FA 16:0 chain [chloroplast] + FA 18:1(9Z) chain [chloroplast] + FA 18:2(9Z,12Z) chain [chloroplast] + TG backbone [chloroplast]. SLIME reaction, no gene assigned.
- [GL0301] TG(16:0/18:3(9Z,12Z,15Z)/18:0) [plastoglobuli] -> FA 16:0 chain [chloroplast] + FA 18:0 chain [chloroplast] + FA 18:3(9Z,12Z,15Z) chain [chloroplast] + TG backbone [chloroplast]. SLIME reaction, no gene assigned.
- [GL0301] TG(18:1(9Z)/16:2(7Z,10Z)/18:0) [plastoglobuli] -> FA 16:2(7Z,10Z) chain [chloroplast] + FA 18:0 chain [chloroplast] + FA 18:1(9Z) chain [chloroplast] + TG backbone [chloroplast]. SLIME reaction, no gene assigned.
- [GL0301] TG(18:2(9Z,12Z)/16:1(7Z)/18:0) [plastoglobuli] -> FA 16:1(7Z) chain [chloroplast] + FA 18:0 chain [chloroplast] + FA 18:2(9Z,12Z) chain [chloroplast] + TG backbone [chloroplast]. SLIME reaction, no gene assigned.
- [GL0301] TG(18:1(9Z)/16:1(7Z)/18:1(9Z)) [plastoglobuli] -> FA 16:1(7Z) chain [chloroplast] + 2 FA 18:1(9Z) chain [chloroplast] + TG backbone [chloroplast]. SLIME reaction, no gene assigned.
- [GL0301] TG(18:2(9Z,12Z)/18:2(9Z,12Z)/16:0) [plastoglobuli] -> FA 16:0 chain [chloroplast] + 2 FA 18:2(9Z,12Z) chain [chloroplast] + TG backbone [chloroplast]. SLIME reaction, no gene assigned.
- [GL0301] TG(16:1(7Z)_18:1(9Z)_18:2(9Z,12Z)) [plastoglobuli] -> FA 16:1(7Z) chain [chloroplast] + FA 18:1(9Z) chain [chloroplast] + FA 18:2(9Z,12Z) chain [chloroplast] + TG backbone [chloroplast]. SLIME reaction, no gene assigned.
- [GL0301] TG(18:2(9Z,12Z)/16:2(7Z,10Z)/18:0) [plastoglobuli] -> FA 16:2(7Z,10Z) chain [chloroplast] + FA 18:0 chain [chloroplast] + FA 18:2(9Z,12Z) chain [chloroplast] + TG backbone [chloroplast]. SLIME reaction, no gene assigned.
- [GL0301] TG(16:0_18:1(9Z)_18:3(9Z,12Z,15Z)) [plastoglobuli] -> FA 16:0 chain [chloroplast] + FA 18:1(9Z) chain [chloroplast] + FA 18:3(9Z,12Z,15Z) chain [chloroplast] + TG backbone [chloroplast]. SLIME reaction, no gene assigned.
- [GL0301] TG(18:1(9Z)/16:2(7Z,10Z)/18:1(9Z)) [plastoglobuli] -> FA 16:2(7Z,10Z) chain [chloroplast] + 2 FA 18:1(9Z) chain [chloroplast] + TG backbone [chloroplast]. SLIME reaction, no gene assigned.
- [GL0301] TG(16:0_18:2(9Z,12Z)_18:3(9Z,12Z,15Z)) [plastoglobuli] -> FA 16:0 chain [chloroplast] + FA 18:2(9Z,12Z) chain [chloroplast] + FA 18:3(9Z,12Z,15Z) chain [chloroplast] + TG backbone [chloroplast]. SLIME reaction, no gene assigned.
- [GL0301] TG(16:1(7Z)_18:2(9Z,12Z)_18:2(9Z,12Z)) [plastoglobuli] -> FA 16:1(7Z) chain [chloroplast] + 2 FA 18:2(9Z,12Z) chain [chloroplast] + TG backbone [chloroplast]. SLIME reaction, no gene assigned.
- [GL0301] TG(16:2(7Z,10Z)_18:1(9Z)_18:2(9Z,12Z)) [plastoglobuli] -> FA 16:2(7Z,10Z) chain [chloroplast] + FA 18:1(9Z) chain [chloroplast] + FA 18:2(9Z,12Z) chain [chloroplast] + TG backbone [chloroplast]. SLIME reaction, no gene assigned.
- [GL0301] TG(18:2(9Z,12Z)/16:3(7Z,10Z,13Z)/18:0) [plastoglobuli] -> FA 16:3(7Z,10Z,13Z) chain [chloroplast] + FA 18:0 chain [chloroplast] + FA 18:2(9Z,12Z) chain [chloroplast] + TG backbone [chloroplast]. SLIME reaction, no gene assigned.
- [GL0301] TG(18:3(9Z,12Z,15Z)/16:2(7Z,10Z)/18:0) [plastoglobuli] -> FA 16:2(7Z,10Z) chain [chloroplast] + FA 18:0 chain [chloroplast] + FA 18:3(9Z,12Z,15Z) chain [chloroplast] + TG backbone [chloroplast]. SLIME reaction, no gene assigned.
- [GL0301] TG(18:1(9Z)/16:1(7Z)/18:3(9Z,12Z,15Z)) [plastoglobuli] -> FA 16:1(7Z) chain [chloroplast] + FA 18:1(9Z) chain [chloroplast] + FA 18:3(9Z,12Z,15Z) chain [chloroplast] + TG backbone [chloroplast]. SLIME reaction, no gene assigned.
- [GL0301] TG(16:0_18:3(9Z,12Z,15Z)_18:3(9Z,12Z,15Z)) [plastoglobuli] -> FA 16:0 chain [chloroplast] + 2 FA 18:3(9Z,12Z,15Z) chain [chloroplast] + TG backbone [chloroplast]. SLIME reaction, no gene assigned.
- [GL0301] TG(16:1(7Z)_18:2(9Z,12Z)_18:3(9Z,12Z,15Z)) [plastoglobuli] -> FA 16:1(7Z) chain [chloroplast] + FA 18:2(9Z,12Z) chain [chloroplast] + FA 18:3(9Z,12Z,15Z) chain [chloroplast] + TG backbone [chloroplast]. SLIME reaction, no gene assigned.
- [GL0301] TG(16:2(7Z,10Z)_18:2(9Z,12Z)_18:2(9Z,12Z)) [plastoglobuli] -> FA 16:2(7Z,10Z) chain [chloroplast] + 2 FA 18:2(9Z,12Z) chain [chloroplast] + TG backbone [chloroplast]. SLIME reaction, no gene assigned.
- [GL0301] TG(16:3(7Z,10Z,13Z)_18:1(9Z)_18:2(9Z,12Z)) [plastoglobuli] -> FA 16:3(7Z,10Z,13Z) chain [chloroplast] + FA 18:1(9Z) chain [chloroplast] + FA 18:2(9Z,12Z) chain [chloroplast] + TG backbone [chloroplast]. SLIME reaction, no gene assigned.
- [GL0301] TG(18:3(9Z,12Z,15Z)/16:3(7Z,10Z,13Z)/18:0) [plastoglobuli] -> FA 16:3(7Z,10Z,13Z) chain [chloroplast] + FA 18:0 chain [chloroplast] + FA 18:3(9Z,12Z,15Z) chain [chloroplast] + TG backbone [chloroplast]. SLIME reaction, no gene assigned.
- [GL0301] TG(16:2(7Z,10Z)_18:1(9Z)_18:3(9Z,12Z,15Z)) [plastoglobuli] -> FA 16:2(7Z,10Z) chain [chloroplast] + FA 18:1(9Z) chain [chloroplast] + FA 18:3(9Z,12Z,15Z) chain [chloroplast] + TG backbone [chloroplast]. SLIME reaction, no gene assigned.
- [GL0301] TG(18:3(9Z,12Z,15Z)/18:3(9Z,12Z,15Z)/16:1(7Z)) [plastoglobuli] -> FA 16:1(7Z) chain [chloroplast] + 2 FA 18:3(9Z,12Z,15Z) chain [chloroplast] + TG backbone [chloroplast]. SLIME reaction, no gene assigned.
- [GL0301] TG(16:2(7Z,10Z)_18:2(9Z,12Z)_18:3(9Z,12Z,15Z)) [plastoglobuli] -> FA 16:2(7Z,10Z) chain [chloroplast] + FA 18:2(9Z,12Z) chain [chloroplast] + FA 18:3(9Z,12Z,15Z) chain [chloroplast] + TG backbone [chloroplast]. SLIME reaction, no gene assigned.
- [GL0301] TG(16:3(7Z,10Z,13Z)_18:2(9Z,12Z)_18:2(9Z,12Z)) [plastoglobuli] -> FA 16:3(7Z,10Z,13Z) chain [chloroplast] + 2 FA 18:2(9Z,12Z) chain [chloroplast] + TG backbone [chloroplast]. SLIME reaction, no gene assigned.
- [GL0301] TG(18:3(9Z,12Z,15Z)/16:3(7Z,10Z,13Z)/18:1(9Z)) [plastoglobuli] -> FA 16:3(7Z,10Z,13Z) chain [chloroplast] + FA 18:1(9Z) chain [chloroplast] + FA 18:3(9Z,12Z,15Z) chain [chloroplast] + TG backbone [chloroplast]. SLIME reaction, no gene assigned.
- [GL0301] TG(16:2(7Z,10Z)_18:3(9Z,12Z,15Z)_18:3(9Z,12Z,15Z)) [plastoglobuli] -> FA 16:2(7Z,10Z) chain [chloroplast] + 2 FA 18:3(9Z,12Z,15Z) chain [chloroplast] + TG backbone [chloroplast]. SLIME reaction, no gene assigned.
- [GL0301] TG(16:3(7Z,10Z,13Z)_18:2(9Z,12Z)_18:3(9Z,12Z,15Z)) [plastoglobuli] -> FA 16:3(7Z,10Z,13Z) chain [chloroplast] + FA 18:2(9Z,12Z) chain [chloroplast] + FA 18:3(9Z,12Z,15Z) chain [chloroplast] + TG backbone [chloroplast]. SLIME reaction, no gene assigned.
- [GL0301] TG(16:3(7Z,10Z,13Z)_18:3(9Z,12Z,15Z)_18:3(9Z,12Z,15Z)) [plastoglobuli] -> FA 16:3(7Z,10Z,13Z) chain [chloroplast] + 2 FA 18:3(9Z,12Z,15Z) chain [chloroplast] + TG backbone [chloroplast]. SLIME reaction, no gene assigned.
- [GL0301] TG(18:1(9Z)/18:2(9Z,12Z)/18:0) [plastoglobuli] -> FA 18:0 chain [chloroplast] + FA 18:1(9Z) chain [chloroplast] + FA 18:2(9Z,12Z) chain [chloroplast] + TG backbone [chloroplast]. SLIME reaction, no gene assigned.
- [GL0301] TG(18:2(9Z,12Z)/18:2(9Z,12Z)/18:0) [plastoglobuli] -> FA 18:0 chain [chloroplast] + 2 FA 18:2(9Z,12Z) chain [chloroplast] + TG backbone [chloroplast]. SLIME reaction, no gene assigned.
- [GL0301] TG(18:1(9Z)/18:2(9Z,12Z)/18:1(9Z)) [plastoglobuli] -> 2 FA 18:1(9Z) chain [chloroplast] + FA 18:2(9Z,12Z) chain [chloroplast] + TG backbone [chloroplast]. SLIME reaction, no gene assigned.
- [GL0301] TG(18:2(9Z,12Z)/18:3(9Z,12Z,15Z)/18:0) [plastoglobuli] -> FA 18:0 chain [chloroplast] + FA 18:2(9Z,12Z) chain [chloroplast] + FA 18:3(9Z,12Z,15Z) chain [chloroplast] + TG backbone [chloroplast]. SLIME reaction, no gene assigned.
- [GL0301] TG(18:1(9Z)_18:2(9Z,12Z)_18:2(9Z,12Z)) [plastoglobuli] -> FA 18:1(9Z) chain [chloroplast] + 2 FA 18:2(9Z,12Z) chain [chloroplast] + TG backbone [chloroplast]. SLIME reaction, no gene assigned.
- [GL0301] TG(18:3(9Z,12Z,15Z)/18:3(9Z,12Z,15Z)/18:0) [plastoglobuli] -> FA 18:0 chain [chloroplast] + 2 FA 18:3(9Z,12Z,15Z) chain [chloroplast] + TG backbone [chloroplast]. SLIME reaction, no gene assigned.
- [GL0301] TG(18:1(9Z)_18:2(9Z,12Z)_18:3(9Z,12Z,15Z)) [plastoglobuli] -> FA 18:1(9Z) chain [chloroplast] + FA 18:2(9Z,12Z) chain [chloroplast] + FA 18:3(9Z,12Z,15Z) chain [chloroplast] + TG backbone [chloroplast]. SLIME reaction, no gene assigned.
- [GL0301] TG(18:2(9Z,12Z)/18:2(9Z,12Z)/18:2(9Z,12Z)) [plastoglobuli] -> 3 FA 18:2(9Z,12Z) chain [chloroplast] + TG backbone [chloroplast]. SLIME reaction, no gene assigned.
- [GL0301] TG(18:3(9Z,12Z,15Z)/18:3(9Z,12Z,15Z)/18:1(9Z)) [plastoglobuli] -> FA 18:1(9Z) chain [chloroplast] + 2 FA 18:3(9Z,12Z,15Z) chain [chloroplast] + TG backbone [chloroplast]. SLIME reaction, no gene assigned.
- [GL0301] TG(18:2(9Z,12Z)_18:2(9Z,12Z)_18:3(9Z,12Z,15Z)) [plastoglobuli] -> 2 FA 18:2(9Z,12Z) chain [chloroplast] + FA 18:3(9Z,12Z,15Z) chain [chloroplast] + TG backbone [chloroplast]. SLIME reaction, no gene assigned.
- [GL0301] TG(18:2(9Z,12Z)_18:3(9Z,12Z,15Z)_18:3(9Z,12Z,15Z)) [plastoglobuli] -> FA 18:2(9Z,12Z) chain [chloroplast] + 2 FA 18:3(9Z,12Z,15Z) chain [chloroplast] + TG backbone [chloroplast]. SLIME reaction, no gene assigned.
- [GL0301] TG(18:3(9Z,12Z,15Z)/18:3(9Z,12Z,15Z)/18:3(9Z,12Z,15Z)) [plastoglobuli] -> 3 FA 18:3(9Z,12Z,15Z) chain [chloroplast] + TG backbone [chloroplast]. SLIME reaction, no gene assigned.
- [FA0101] FA 16:1(7Z) [chloroplastMembrane] -> FA 16:1(7Z) chain [chloroplast] + fatty acid backbone [chloroplast]. SLIME reaction, no gene assigned.
- [FA0101] FA 16:2(7Z,10Z) [chloroplastMembrane] -> FA 16:2(7Z,10Z) chain [chloroplast] + fatty acid backbone [chloroplast]. SLIME reaction, no gene assigned.
- [FA0101] FA 16:3(7Z,10Z,13Z) [chloroplastMembrane] -> FA 16:3(7Z,10Z,13Z) chain [chloroplast] + fatty acid backbone [chloroplast]. SLIME reaction, no gene assigned.
- [FA0101] FA 18:2(9Z,12Z) [chloroplastMembrane] -> FA 18:2(9Z,12Z) chain [chloroplast] + fatty acid backbone [chloroplast]. SLIME reaction, no gene assigned.
- [FA0101] FA 18:3(9Z,12Z,15Z) [chloroplastMembrane] -> FA 18:3(9Z,12Z,15Z) chain [chloroplast] + fatty acid backbone [chloroplast]. SLIME reaction, no gene assigned.
- [PR010401] Chlorophyll_a -> Chlorophyll backbone + Chlorophyll-a chain + Phytyl chain in the chloroplast. SLIME reaction, no gene assigned.
- [PR010401] Chlorophyll_b -> Chlorophyll backbone + Chlorophyll-b chain + Phytyl chain in the chloroplast. SLIME reaction, no gene assigned.

Subsystem: SLIME pseudo reaction